Fatty acid synthesis in Enterococcus faecalis WH571
Subsystem of AGORA2 Enterococcus faecalis WH571, a genome-scale metabolic model of Enterococcus faecalis WH571, version 2.01. It holds 109 reactions and 6 genes.

1. 2-methylpropionyl-ACPmalonyl-[acyl-carrier-protein] C-acyltransferase (decarboxylating), EC 2.3.1.41
   2-methylpropionyl-ACP,isobutyryl-ACP + H+ + Malonyl-[acyl-carrier protein] → 4-methyl-3-oxo-pentanoyl-ACP + acyl carrier protein + CO2  (cytosol)
   Genes: (UE1_RS08130 or UE1_RS19920) and UE1_RS19945

2. 4-methyl-3-oxo-pentanoyl-ACPNADP+ oxidoreductase, EC 1.1.1.100
   4-methyl-3-oxo-pentanoyl-ACP + H+ + NADPH ⇌ 4-methyl-3-hydroxy-pentanoyl-ACP + NADP+  (cytosol)
   Genes: UE1_RS19925

3. 3-methylbutanoyl-ACPmalonyl-[acyl-carrier-protein] C-acyltransferase (decarboxylating), EC 2.3.1.41
   3-methylbutanoyl-ACP,isovaleryl-ACP + H+ + Malonyl-[acyl-carrier protein] → 5-methyl-3-oxo-hexanoyl-ACP + acyl carrier protein + CO2  (cytosol)
   Genes: (UE1_RS19920 or UE1_RS08130) and UE1_RS19945

4. 5-methyl-3-oxo-hexanoyl-ACPNADP+ oxidoreductase, EC 1.1.1.100
   5-methyl-3-oxo-hexanoyl-ACP + H+ + NADPH ⇌ 5-methyl-3-hydroxy-hexanoyl-ACP + NADP+  (cytosol)
   Genes: UE1_RS19925

5. 5-methyl-3-hydroxy-hexanoyl-ACP hydro-lyase, EC 4.2.1.59
   5-methyl-3-hydroxy-hexanoyl-ACP → 5-methyl-trans-hex-2-enoyl-ACP + H2O  (cytosol)

6. 5-methyl-trans-hex-2-enoyl-ACPNAD+ oxidoreductase (A-specific), EC 1.3.1.9
   5-methyl-trans-hex-2-enoyl-ACP + H+ + NADH → 5-methyl-hexanoyl-ACP + NAD+  (cytosol)
   Genes: UE1_RS08125

7. 5-methyl-hexanoyl-ACPmalonyl-[acyl-carrier-protein] C-acyltransferase (decarboxylating), EC 2.3.1.41
   5-methyl-hexanoyl-ACP + H+ + Malonyl-[acyl-carrier protein] → 7-methyl-3-oxo-octanoyl-ACP + acyl carrier protein + CO2  (cytosol)
   Genes: (UE1_RS08130 or UE1_RS19920) and UE1_RS19945

8. 7-methyl-3-oxo-octanoyl-ACPNADP+ oxidoreductase, EC 1.1.1.100
   7-methyl-3-oxo-octanoyl-ACP + H+ + NADPH ⇌ 7-methyl-3-hydroxy-octanoyl-ACP + NADP+  (cytosol)
   Genes: UE1_RS19925

9. 7-methyl-3-hydroxy-octanoyl-ACP hydro-lyase, EC 4.2.1.59
   7-methyl-3-hydroxy-octanoyl-ACP → 7-methyl-trans-oct-2-enoyl-ACP + H2O  (cytosol)

10. 7-methyl-trans-oct-2-enoyl-ACPNAD+ oxidoreductase (A-specific), EC 1.3.1.9
   7-methyl-trans-oct-2-enoyl-ACP + H+ + NADH → 7-methyl-octanoyl-ACP + NAD+  (cytosol)
   Genes: UE1_RS08125

11. 7-methyl-octanoyl-ACPmalonyl-[acyl-carrier-protein] C-acyltransferase (decarboxylating), EC 2.3.1.41
   7-methyl-octanoyl-ACP + H+ + Malonyl-[acyl-carrier protein] → 9-methyl-3-oxo-decanoyl-ACP + acyl carrier protein + CO2  (cytosol)
   Genes: (UE1_RS19920 or UE1_RS08130) and UE1_RS19945

12. 9-methyl-3-oxo-decanoyl-ACPNADP+ oxidoreductase, EC 1.1.1.100
   9-methyl-3-oxo-decanoyl-ACP + H+ + NADPH ⇌ 9-methyl-3-hydroxy-decanoyl-ACP + NADP+  (cytosol)
   Genes: UE1_RS19925

13. 9-methyl-3-hydroxy-decanoyl-ACP hydro-lyase, EC 4.2.1.59
   9-methyl-3-hydroxy-decanoyl-ACP → 9-methyl-trans-dec-2-enoyl-ACP + H2O  (cytosol)

14. 9-methyl-trans-dec-2-enoyl-ACPNAD+ oxidoreductase (A-specific), EC 1.3.1.9
   9-methyl-trans-dec-2-enoyl-ACP + H+ + NADH → 9-methyl-decanoyl-ACP + NAD+  (cytosol)
   Genes: UE1_RS08125

15. 9-methyl-decanoyl-ACPmalonyl-[acyl-carrier-protein] C-acyltransferase (decarboxylating), EC 2.3.1.41
   9-methyl-decanoyl-ACP + H+ + Malonyl-[acyl-carrier protein] → 11-methyl-3-oxo-dodecanoyl-ACP + acyl carrier protein + CO2  (cytosol)
   Genes: (UE1_RS19920 or UE1_RS08130) and UE1_RS19945

16. 11-methyl-3-oxo-dodecanoyl-ACPNADP+ oxidoreductase, EC 1.1.1.100
   11-methyl-3-oxo-dodecanoyl-ACP + H+ + NADPH ⇌ 11-methyl-3-hydroxy-dodecanoyl-ACP + NADP+  (cytosol)
   Genes: UE1_RS19925

17. 11-methyl-3-hydroxy-dodecanoyl-ACP hydro-lyase, EC 4.2.1.59
   11-methyl-3-hydroxy-dodecanoyl-ACP → 11-methyl-trans-dodec-2-enoyl-ACP + H2O  (cytosol)

18. 11-methyl-trans-dodec-2-enoyl-ACPNAD+ oxidoreductase (A-specific), EC 1.3.1.9
   11-methyl-trans-dodec-2-enoyl-ACP + H+ + NADH → 11-methyl-dodecanoyl-ACP + NAD+  (cytosol)
   Genes: UE1_RS08125

19. 11-methyl-dodecanoyl-ACPmalonyl-[acyl-carrier-protein] C-acyltransferase (decarboxylating), EC 2.3.1.41
   11-methyl-dodecanoyl-ACP + H+ + Malonyl-[acyl-carrier protein] → 13-methyl-3-oxo-tetra-decanoyl-ACP + acyl carrier protein + CO2  (cytosol)
   Genes: UE1_RS19945 and (UE1_RS19920 or UE1_RS08130)

20. 13-methyl-3-oxo-tetra-decanoyl-ACPNADP+ oxidoreductase, EC 1.1.1.100
   13-methyl-3-oxo-tetra-decanoyl-ACP + H+ + NADPH ⇌ 13-methyl-3-hydroxy-tetra-decanoyl-ACP + NADP+  (cytosol)
   Genes: UE1_RS19925

21. 13-methyl-3-hydroxy-tetra-decanoyl-ACP hydro-lyase, EC 4.2.1.59
   13-methyl-3-hydroxy-tetra-decanoyl-ACP → 13-methyl-trans-tetra-dec-2-enoyl-ACP + H2O  (cytosol)

22. 13-methyl-trans-tetra-dec-2-enoyl-ACPNAD+ oxidoreductase (A-specific), EC 1.3.1.9
   13-methyl-trans-tetra-dec-2-enoyl-ACP + H+ + NADH → 13-methyl-tetra-decanoyl-ACP + NAD+  (cytosol)
   Genes: UE1_RS08125

23. 13-methyl-tetra-decanoyl-ACPmalonyl-[acyl-carrier-protein] C-acyltransferase (decarboxylating), EC 2.3.1.41
   13-methyl-tetra-decanoyl-ACP + H+ + Malonyl-[acyl-carrier protein] → 15-methyl-3-oxo-hexa-decanoyl-ACP + acyl carrier protein + CO2  (cytosol)
   Genes: UE1_RS19945 and (UE1_RS08130 or UE1_RS19920)

24. 15-methyl-3-oxo-hexa-decanoyl-ACPNADP+ oxidoreductase, EC 1.1.1.100
   15-methyl-3-oxo-hexa-decanoyl-ACP + H+ + NADPH ⇌ 15-methyl-3-hydroxy-hexa-decanoyl-ACP + NADP+  (cytosol)
   Genes: UE1_RS19925

25. 15-methyl-3-hydroxy-hexa-decanoyl-ACP hydro-lyase, EC 4.2.1.59
   15-methyl-3-hydroxy-hexa-decanoyl-ACP → 15-methyl-trans-hexa-dec-2-enoyl-ACP + H2O  (cytosol)

26. 15-methyl-trans-hexa-dec-2-enoyl-ACPNAD+ oxidoreductase (A-specific), EC 1.3.1.9
   15-methyl-trans-hexa-dec-2-enoyl-ACP + H+ + NADH → 15-methyl-hexa-decanoyl-ACP + NAD+  (cytosol)
   Genes: UE1_RS08125

27. 4-methyl-3-oxo-hexanoyl-ACPmalonyl-[acyl-carrier-protein] C-acyltransferase (decarboxylating), EC 2.3.1.41
   2-methylbutanoyl-ACP,2-methylbutyryl-ACP + H+ + Malonyl-[acyl-carrier protein] → 4-methyl-3-oxo-hexanoyl-ACP + acyl carrier protein + CO2  (cytosol)
   Genes: (UE1_RS19920 or UE1_RS08130) and UE1_RS19945

28. 4-methyl-3-oxo-hexanoyl-ACPNADP+ oxidoreductase, EC 1.1.1.100
   4-methyl-3-oxo-hexanoyl-ACP + H+ + NADPH ⇌ 4-methyl-3-hydroxy-hexanoyl-ACP + NADP+  (cytosol)
   Genes: UE1_RS19925

29. 4-methyl-3-hydroxy-hexanoyl-ACP hydro-lyase, EC 4.2.1.59
   4-methyl-3-hydroxy-hexanoyl-ACP → 4-methyl-trans-hex-2-enoyl-ACP + H2O  (cytosol)

30. 4-methyl-trans-hex-2-enoyl-ACPNAD+ oxidoreductase (A-specific), EC 1.3.1.9
   4-methyl-trans-hex-2-enoyl-ACP + H+ + NADH → 4-methyl-hexanoyl-ACP + NAD+  (cytosol)
   Genes: UE1_RS08125

31. 4-methyl-hexanoyl-ACPmalonyl-[acyl-carrier-protein] C-acyltransferase (decarboxylating), EC 2.3.1.41
   4-methyl-hexanoyl-ACP + H+ + Malonyl-[acyl-carrier protein] → 6-methyl-3-oxo-octanoyl-ACP + acyl carrier protein + CO2  (cytosol)
   Genes: (UE1_RS08130 or UE1_RS19920) and UE1_RS19945

32. 6-methyl-3-oxo-octanoyl-ACPNADP+ oxidoreductase, EC 1.1.1.100
   6-methyl-3-oxo-octanoyl-ACP + H+ + NADPH ⇌ 6-methyl-3-hydroxy-octanoyl-ACP + NADP+  (cytosol)
   Genes: UE1_RS19925

33. 6-methyl-3-hydroxy-octanoyl-ACP hydro-lyase, EC 4.2.1.59
   6-methyl-3-hydroxy-octanoyl-ACP → 6-methyl-trans-oct-2-enoyl-ACP + H2O  (cytosol)

34. 6-methyl-trans-oct-2-enoyl-ACPNAD+ oxidoreductase (A-specific), EC 1.3.1.9
   6-methyl-trans-oct-2-enoyl-ACP + H+ + NADH → 6-methyl-octanoyl-ACP + NAD+  (cytosol)
   Genes: UE1_RS08125

35. 6-methyl-octanoyl-ACPmalonyl-[acyl-carrier-protein] C-acyltransferase (decarboxylating), EC 2.3.1.41
   6-methyl-octanoyl-ACP + H+ + Malonyl-[acyl-carrier protein] → 8-methyl-3-oxo-decanoyl-ACP + acyl carrier protein + CO2  (cytosol)
   Genes: (UE1_RS08130 or UE1_RS19920) and UE1_RS19945

36. 8-methyl-3-oxo-decanoyl-ACPNADP+ oxidoreductase, EC 1.1.1.100
   8-methyl-3-oxo-decanoyl-ACP + H+ + NADPH ⇌ 8-methyl-3-hydroxy-decanoyl-ACP + NADP+  (cytosol)
   Genes: UE1_RS19925

37. 8-methyl-3-hydroxy-decanoyl-ACP hydro-lyase, EC 4.2.1.59
   8-methyl-3-hydroxy-decanoyl-ACP → 8-methyl-trans-dec-2-enoyl-ACP + H2O  (cytosol)

38. 8-methyl-trans-dec-2-enoyl-ACPNAD+ oxidoreductase (A-specific), EC 1.3.1.9
   8-methyl-trans-dec-2-enoyl-ACP + H+ + NADH → 8-methyl-decanoyl-ACP + NAD+  (cytosol)
   Genes: UE1_RS08125

39. 8-methyl-decanoyl-ACPmalonyl-[acyl-carrier-protein] C-acyltransferase (decarboxylating), EC 2.3.1.41
   8-methyl-decanoyl-ACP + H+ + Malonyl-[acyl-carrier protein] → 10-methyl-3-oxo-dodecanoyl-ACP + acyl carrier protein + CO2  (cytosol)
   Genes: (UE1_RS08130 or UE1_RS19920) and UE1_RS19945

40. 10-methyl-3-oxo-dodecanoyl-ACPNADP+ oxidoreductase, EC 1.1.1.100
   10-methyl-3-oxo-dodecanoyl-ACP + H+ + NADPH ⇌ 10-methyl-3-hydroxy-dodecanoyl-ACP + NADP+  (cytosol)
   Genes: UE1_RS19925

41. 10-methyl-3-hydroxy-dodecanoyl-ACP hydro-lyase, EC 4.2.1.59
   10-methyl-3-hydroxy-dodecanoyl-ACP → 10-methyl-trans-dodec-2-enoyl-ACP + H2O  (cytosol)

42. 10-methyl-trans-dodec-2-enoyl-ACPNAD+ oxidoreductase (A-specific), EC 1.3.1.9
   10-methyl-trans-dodec-2-enoyl-ACP + H+ + NADH → 10-methyl-dodecanoyl-ACP + NAD+  (cytosol)
   Genes: UE1_RS08125

43. 10-methyl-dodecanoyl-ACPmalonyl-[acyl-carrier-protein] C-acyltransferase (decarboxylating), EC 2.3.1.41
   10-methyl-dodecanoyl-ACP + H+ + Malonyl-[acyl-carrier protein] → 12-methyl-3-oxo-tetra-decanoyl-ACP + acyl carrier protein + CO2  (cytosol)
   Genes: UE1_RS19945 and (UE1_RS19920 or UE1_RS08130)

44. 12-methyl-3-oxo-tetra-decanoyl-ACPNADP+ oxidoreductase, EC 1.1.1.100
   12-methyl-3-oxo-tetra-decanoyl-ACP + H+ + NADPH ⇌ 12-methyl-3-hydroxy-tetra-decanoyl-ACP + NADP+  (cytosol)
   Genes: UE1_RS19925

45. 12-methyl-3-hydroxy-tetra-decanoyl-ACP hydro-lyase, EC 4.2.1.59
   12-methyl-3-hydroxy-tetra-decanoyl-ACP → 12-methyl-trans-tetra-dec-2-enoyl-ACP + H2O  (cytosol)

46. 12-methyl-trans-tetra-dec-2-enoyl-ACPNAD+ oxidoreductase (A-specific), EC 1.3.1.9
   12-methyl-trans-tetra-dec-2-enoyl-ACP + H+ + NADH → 12-methyl-tetra-decanoyl-ACP + NAD+  (cytosol)
   Genes: UE1_RS08125

47. 12-methyl-tetra-decanoyl-ACPmalonyl-[acyl-carrier-protein] C-acyltransferase (decarboxylating), EC 2.3.1.41
   12-methyl-tetra-decanoyl-ACP + H+ + Malonyl-[acyl-carrier protein] → 14-methyl-3-oxo-hexa-decanoyl-ACP + acyl carrier protein + CO2  (cytosol)
   Genes: (UE1_RS19920 or UE1_RS08130) and UE1_RS19945

48. 14-methyl-3-oxo-hexa-decanoyl-ACPNADP+ oxidoreductase, EC 1.1.1.100
   14-methyl-3-oxo-hexa-decanoyl-ACP + H+ + NADPH ⇌ 14-methyl-3-hydroxy-hexa-decanoyl-ACP + NADP+  (cytosol)
   Genes: UE1_RS19925

49. 14-methyl-3-hydroxy-hexa-decanoyl-ACP hydro-lyase, EC 4.2.1.59
   14-methyl-3-hydroxy-hexa-decanoyl-ACP → 14-methyl-trans-hexa-dec-2-enoyl-ACP + H2O  (cytosol)

50. 14-methyl-trans-hexa-dec-2-enoyl-ACPNAD+ oxidoreductase (A-specific), EC 1.3.1.9
   14-methyl-trans-hexa-dec-2-enoyl-ACP + H+ + NADH → 14-methyl-hexa-decanoyl-ACP + NAD+  (cytosol)
   Genes: UE1_RS08125

51. 10-methyl-trans-undec-2-enoyl-ACPNAD+ oxidoreductase (A-specific), EC 1.3.1.9
   10-methyl-trans-undec-2-enoyl-ACP + H+ + NADH → 10-methyl-undecanoyl-ACP + NAD+  (cytosol)
   Genes: UE1_RS08125

52. 10-methyl-undecanoyl-ACPmalonyl-[acyl-carrier-protein] C-acyltransferase (decarboxylating), EC 2.3.1.41
   10-methyl-undecanoyl-ACP + H+ + Malonyl-[acyl-carrier protein] → 12-methyl-3-oxo-tridecanoyl-ACP + acyl carrier protein + CO2  (cytosol)
   Genes: (UE1_RS08130 or UE1_RS19920) and UE1_RS19945

53. 12-methyl-3-oxo-tridecanoyl-ACPNADP+ oxidoreductase, EC 1.1.1.100
   12-methyl-3-oxo-tridecanoyl-ACP + H+ + NADPH ⇌ 12-methyl-3-hydroxy-tridecanoyl-ACP + NADP+  (cytosol)
   Genes: UE1_RS19925

54. 12-methyl-trans-tridec-2-enoyl-ACPNAD+ oxidoreductase (A-specific), EC 1.3.1.9
   12-methyl-trans-tridec-2-enoyl-ACP + H+ + NADH → 12-methyl-tridecanoyl-ACP + NAD+  (cytosol)
   Genes: UE1_RS08125

55. 12-methyl-tridecanoyl-ACPmalonyl-[acyl-carrier-protein] C-acyltransferase (decarboxylating), EC 2.3.1.41
   12-methyl-tridecanoyl-ACP + H+ + Malonyl-[acyl-carrier protein] → 14-methyl-3-oxo-pentadecanoyl-ACP + acyl carrier protein + CO2  (cytosol)
   Genes: UE1_RS19945 and (UE1_RS19920 or UE1_RS08130)

56. 14-methyl-3-oxo-pentadecanoyl-ACPNADP+ oxidoreductase, EC 1.1.1.100
   14-methyl-3-oxo-pentadecanoyl-ACP + H+ + NADPH ⇌ 14-methyl-3-hydroxy-pentadecanoyl-ACP + NADP+  (cytosol)
   Genes: UE1_RS19925

57. 14-methyl-trans-pentadec-2-enoyl-ACPNAD+ oxidoreductase (A-specific), EC 1.3.1.9
   14-methyl-trans-pentadec-2-enoyl-ACP + H+ + NADH → 14-methyl-pentadecanoyl-ACP + NAD+  (cytosol)
   Genes: UE1_RS08125

58. 4-methyl-trans-pent-2-enoyl-ACPNAD+ oxidoreductase (A-specific), EC 1.3.1.9
   4-methyl-trans-pent-2-enoyl-ACP + H+ + NADH → 4-methyl-pentanoyl-ACP + NAD+  (cytosol)
   Genes: UE1_RS08125

59. 4-methyl-pentanoyl-ACPmalonyl-[acyl-carrier-protein] C-acyltransferase (decarboxylating), EC 2.3.1.41
   4-methyl-pentanoyl-ACP + H+ + Malonyl-[acyl-carrier protein] → 6-methyl-3-oxo-heptanoyl-ACP + acyl carrier protein + CO2  (cytosol)
   Genes: UE1_RS19945 and (UE1_RS08130 or UE1_RS19920)

60. 6-methyl-3-oxo-heptanoyl-ACPNADP+ oxidoreductase, EC 1.1.1.100
   6-methyl-3-oxo-heptanoyl-ACP + H+ + NADPH ⇌ 6-methyl-3-hydroxy-heptanoyl-ACP + NADP+  (cytosol)
   Genes: UE1_RS19925

61. 6-methyl-trans-hept-2-enoyl-ACPNAD+ oxidoreductase (A-specific), EC 1.3.1.9
   6-methyl-trans-hept-2-enoyl-ACP + H+ + NADH → 6-methyl-heptanoyl-ACP + NAD+  (cytosol)
   Genes: UE1_RS08125

62. 6-methyl-heptanoyl-ACPmalonyl-[acyl-carrier-protein] C-acyltransferase (decarboxylating), EC 2.3.1.41
   6-methyl-heptanoyl-ACP + H+ + Malonyl-[acyl-carrier protein] → 8-methyl-3-oxo-nonanoyl-ACP + acyl carrier protein + CO2  (cytosol)
   Genes: UE1_RS19945 and (UE1_RS08130 or UE1_RS19920)

63. 8-methyl-3-oxo-nonanoyl-ACPNADP+ oxidoreductase, EC 1.1.1.100
   8-methyl-3-oxo-nonanoyl-ACP + H+ + NADPH ⇌ 8-methyl-3-hydroxy-nonanoyl-ACP + NADP+  (cytosol)
   Genes: UE1_RS19925

64. 8-methyl-trans-non-2-enoyl-ACPNAD+ oxidoreductase (A-specific), EC 1.3.1.9
   8-methyl-trans-non-2-enoyl-ACP + H+ + NADH → 8-methyl-nonanoyl-ACP + NAD+  (cytosol)
   Genes: UE1_RS08125

65. 8-methyl-nonanoyl-ACPmalonyl-[acyl-carrier-protein] C-acyltransferase (decarboxylating), EC 2.3.1.41
   8-methyl-nonanoyl-ACP + H+ + Malonyl-[acyl-carrier protein] → 10-methyl-3-oxo-undecanoyl-ACP + acyl carrier protein + CO2  (cytosol)
   Genes: (UE1_RS08130 or UE1_RS19920) and UE1_RS19945

66. 10-methyl-3-oxo-undecanoyl-ACPNADP+ oxidoreductase, EC 1.1.1.100
   10-methyl-3-oxo-undecanoyl-ACP + H+ + NADPH ⇌ 10-methyl-3-hydroxy-undecanoyl-ACP + NADP+  (cytosol)
   Genes: UE1_RS19925

67. Fatty-Acid- Coenzyme A Ligase (Tetradecanoate), EC 6.2.1.3
   ATP + CoA + tetradecanoate (n-C14:0) → AMP + Diphosphate + Tetradecanoyl-CoA (n-C14:0CoA)  (cytosol)
   Genes: UE1_RS08675

68. C160 Fatty Acid Activation, EC 6.2.1.3
   ATP + CoA + Hexadecanoate (n-C16:0) → AMP + Palmitoyl-CoA (n-C16:0CoA) + Diphosphate  (cytosol)
   Genes: UE1_RS08675

69. Fatty-Acid- Coenzyme A Ligase (Hexadecenoate)
   ATP + CoA + Hexadecenoate (n-C16:1) ⇌ AMP + Hexadecenoyl-CoA (n-C16:1CoA) + Diphosphate  (cytosol)
   Genes: UE1_RS08675

70. C180 Fatty Acid Activation, EC 6.2.1.3
   ATP + CoA + octadecanoate (n-C18:0) → AMP + Diphosphate + Stearoyl-CoA (n-C18:0CoA)  (cytosol)
   Genes: UE1_RS08675

71. C181 Fatty Acid Activation, EC 6.2.1.3
   ATP + CoA + octadecenoate (n-C18:1) → AMP + Octadecenoyl-CoA (n-C18:1CoA) + Diphosphate  (cytosol)
   Genes: UE1_RS08675

72. fatty-acid--CoA ligase (ANTEISO15), EC 6.2.1.3
   ATP + CoA + Fatty acid (Anteiso-C15:0) ⇌ fa4coa,Anteiso-C15:0 CoA Anteisopentadecanoyl-CoA + AMP + Diphosphate  (cytosol)
   Genes: UE1_RS08675

73. fatty-acid--CoA ligase (ANTEISO17), EC 6.2.1.3
   ATP + CoA + Fatty acid (Anteiso-C17:0) ⇌ fa12coa,Anteiso-C17:0 CoA Anteisoheptadecanoyl-CoA + AMP + Diphosphate  (cytosol)
   Genes: UE1_RS08675

74. fatty-acid--CoA ligase (ISO14), EC 6.2.1.3
   ATP + CoA + Fatty acid (Iso-C14:0) ⇌ AMP + fa1coa,Iso-C14:0 CoA Isotetradecanoyl-CoA + Diphosphate  (cytosol)
   Genes: UE1_RS08675

75. fatty-acid--CoA ligase (ISO15), EC 6.2.1.3
   ATP + CoA + Fatty acid (Iso-C15:0) ⇌ AMP + fa3coa,Iso-C15:0 CoA Isopentadecanoyl-CoA + Diphosphate  (cytosol)
   Genes: UE1_RS08675

76. fatty-acid--CoA ligase (ISO16), EC 6.2.1.3
   ATP + CoA + Fatty acid (iso-C16:0) ⇌ AMP + fa6coa,Iso-C16:0 CoA Isohexadecanoyl-CoA + Diphosphate  (cytosol)
   Genes: UE1_RS08675

77. fatty-acid--CoA ligase (ISO17), EC 6.2.1.3
   ATP + CoA + Fatty acid (Iso-C17:0) ⇌ AMP + fa11coa, Iso-C17:0 CoA Isoheptadecanoyl-CoA + Diphosphate  (cytosol)
   Genes: UE1_RS08675

78. beta-ketoacyl-ACP synthase, EC 2.3.1.41
   Acetyl-ACP + H+ + Malonyl-[acyl-carrier protein] → acyl carrier protein + Acetoacetyl-ACP + CO2  (cytosol)
   Genes: (UE1_RS19920 or UE1_RS08130) and UE1_RS19945

79. 3-oxoacyl-[acyl-carrier-protein] reductase (n-C4:0), EC 1.1.1.100
   Acetoacetyl-ACP + H+ + NADPH ⇌ (3R)-3-Hydroxyacyl-[acyl-carrier protein] + NADP+  (cytosol)
   Genes: UE1_RS19925

80. 3-hydroxyacyl-[acyl-carrier-protein] dehydratase (n-C4:0), EC 4.2.1.59
   (3R)-3-Hydroxyacyl-[acyl-carrier protein] → But-2-enoyl-[acyl-carrier protein] + H2O  (cytosol)

81. enoyl-[acyl-carrier-protein] reductase (NADH) (n-C4:0), EC 1.3.1.9
   But-2-enoyl-[acyl-carrier protein] + H+ + NADH → Butyryl-ACP (n-C4:0ACP) + NAD+  (cytosol)
   Genes: UE1_RS08125

82. 3-oxoacyl-[acyl-carrier-protein] synthase (n-C6:0), EC 2.3.1.41
   Butyryl-ACP (n-C4:0ACP) + H+ + Malonyl-[acyl-carrier protein] → 3-Oxohexanoyl-[acyl-carrier protein] + acyl carrier protein + CO2  (cytosol)
   Genes: (UE1_RS19920 or UE1_RS08130) and UE1_RS19945

83. 3-oxoacyl-[acyl-carrier-protein] reductase (n-C6:0), EC 1.1.1.100
   3-Oxohexanoyl-[acyl-carrier protein] + H+ + NADPH ⇌ (R)-3-Hydroxyhexanoyl-[acyl-carrier protein] + NADP+  (cytosol)
   Genes: UE1_RS19925

84. 3-hydroxyacyl-[acyl-carrier-protein] dehydratase (n-C6:0), EC 4.2.1.59
   (R)-3-Hydroxyhexanoyl-[acyl-carrier protein] → H2O + trans-Hex-2-enoyl-[acyl-carrier protein]  (cytosol)

85. enoyl-[acyl-carrier-protein] reductase (NADH) (n-C6:0), EC 1.3.1.9
   H+ + NADH + trans-Hex-2-enoyl-[acyl-carrier protein] → Hexanoyl-ACP (n-C6:0ACP) + NAD+  (cytosol)
   Genes: UE1_RS08125

86. 3-oxoacyl-[acyl-carrier-protein] synthase (n-C8:0), EC 2.3.1.41
   H+ + Hexanoyl-ACP (n-C6:0ACP) + Malonyl-[acyl-carrier protein] → 3-Oxooctanoyl-[acyl-carrier protein] + acyl carrier protein + CO2  (cytosol)
   Genes: (UE1_RS19920 or UE1_RS08130) and UE1_RS19945

87. 3-oxoacyl-[acyl-carrier-protein] reductase (n-C8:0), EC 1.1.1.100
   3-Oxooctanoyl-[acyl-carrier protein] + H+ + NADPH ⇌ (R)-3-Hydroxyoctanoyl-[acyl-carrier protein] + NADP+  (cytosol)
   Genes: UE1_RS19925

88. 3-hydroxyacyl-[acyl-carrier-protein] dehydratase (n-C8:0), EC 4.2.1.59
   (R)-3-Hydroxyoctanoyl-[acyl-carrier protein] → H2O + trans-Oct-2-enoyl-[acyl-carrier protein]  (cytosol)

89. enoyl-[acyl-carrier-protein] reductase (NADH) (n-C8:0), EC 1.3.1.9
   H+ + NADH + trans-Oct-2-enoyl-[acyl-carrier protein] → NAD+ + Octanoyl-ACP (n-C8:0ACP)  (cytosol)
   Genes: UE1_RS08125

90. 3-oxoacyl-[acyl-carrier-protein] synthase (n-C10:0), EC 2.3.1.41
   H+ + Malonyl-[acyl-carrier protein] + Octanoyl-ACP (n-C8:0ACP) → 3-Oxodecanoyl-[acyl-carrier protein] + acyl carrier protein + CO2  (cytosol)
   Genes: UE1_RS19945 and (UE1_RS08130 or UE1_RS19920)

91. 3-oxoacyl-[acyl-carrier-protein] reductase (n-C10:0), EC 1.1.1.100
   3-Oxodecanoyl-[acyl-carrier protein] + H+ + NADPH ⇌ (R)-3-Hydroxydecanoyl-[acyl-carrier protein] + NADP+  (cytosol)
   Genes: UE1_RS19925

92. 3-hydroxyacyl-[acyl-carrier-protein] dehydratase (n-C10:0), EC 4.2.1.59
   (R)-3-Hydroxydecanoyl-[acyl-carrier protein] → H2O + trans-Dec-2-enoyl-[acyl-carrier protein]  (cytosol)

93. enoyl-[acyl-carrier-protein] reductase (NADH) (n-C10:0), EC 1.3.1.9
   H+ + NADH + trans-Dec-2-enoyl-[acyl-carrier protein] → Decanoyl-ACP (n-C10:0ACP) + NAD+  (cytosol)
   Genes: UE1_RS08125

94. 3-oxoacyl-[acyl-carrier-protein] synthase (n-C12:0), EC 2.3.1.41
   Decanoyl-ACP (n-C10:0ACP) + H+ + Malonyl-[acyl-carrier protein] → 3-Oxododecanoyl-[acyl-carrier protein] + acyl carrier protein + CO2  (cytosol)
   Genes: (UE1_RS19920 or UE1_RS08130) and UE1_RS19945

95. 3-oxoacyl-[acyl-carrier-protein] reductase (n-C12:0), EC 1.1.1.100
   3-Oxododecanoyl-[acyl-carrier protein] + H+ + NADPH ⇌ (R)-3-Hydroxydodecanoyl-[acyl-carrier protein] + NADP+  (cytosol)
   Genes: UE1_RS19925

96. 3-hydroxyacyl-[acyl-carrier-protein] dehydratase (n-C12:0), EC 4.2.1.59
   (R)-3-Hydroxydodecanoyl-[acyl-carrier protein] → H2O + trans-Dodec-2-enoyl-[acyl-carrier protein]  (cytosol)

97. enoyl-[acyl-carrier-protein] reductase (NADH) (n-C12:0), EC 1.3.1.9
   H+ + NADH + trans-Dodec-2-enoyl-[acyl-carrier protein] → Dodecanoyl-ACP (n-C12:0ACP) + NAD+  (cytosol)
   Genes: UE1_RS08125

98. 3-oxoacyl-[acyl-carrier-protein] synthase (n-C14:0), EC 2.3.1.41
   Dodecanoyl-ACP (n-C12:0ACP) + H+ + Malonyl-[acyl-carrier protein] → 3-Oxotetradecanoyl-[acyl-carrier protein] + acyl carrier protein + CO2  (cytosol)
   Genes: (UE1_RS19920 or UE1_RS08130) and UE1_RS19945

99. 3-oxoacyl-[acyl-carrier-protein] reductase (n-C14:0), EC 1.1.1.100
   3-Oxotetradecanoyl-[acyl-carrier protein] + H+ + NADPH ⇌ (R)-3-Hydroxytetradecanoyl-[acyl-carrier protein] + NADP+  (cytosol)
   Genes: UE1_RS19925

100. 3-hydroxyacyl-[acyl-carrier-protein] dehydratase (n-C14:0), EC 4.2.1.59
   (R)-3-Hydroxytetradecanoyl-[acyl-carrier protein] → H2O + trans-Tetradec-2-enoyl-[acyl-carrier protein]  (cytosol)

101. enoyl-[acyl-carrier-protein] reductase (NADH) (n-C14:0), EC 1.3.1.9
   H+ + NADH + trans-Tetradec-2-enoyl-[acyl-carrier protein] → Myristoyl-ACP (n-C14:0ACP) + NAD+  (cytosol)
   Genes: UE1_RS08125

102. 3-oxoacyl-[acyl-carrier-protein] synthase (n-C16:0), EC 2.3.1.41
   H+ + Malonyl-[acyl-carrier protein] + Myristoyl-ACP (n-C14:0ACP) → 3-Oxohexadecanoyl-[acyl-carrier protein] + acyl carrier protein + CO2  (cytosol)
   Genes: UE1_RS19945 and (UE1_RS19920 or UE1_RS08130)

103. 3-oxoacyl-[acyl-carrier-protein] reductase (n-C16:0), EC 1.1.1.100
   3-Oxohexadecanoyl-[acyl-carrier protein] + H+ + NADPH ⇌ R-3-hydroxypalmitoyl-[acyl-carrier protein] + NADP+  (cytosol)
   Genes: UE1_RS19925

104. 3-hydroxyacyl-[acyl-carrier-protein] dehydratase (n-C16:0), EC 4.2.1.59
   R-3-hydroxypalmitoyl-[acyl-carrier protein] → H2O + trans-Hexadec-2-enoyl-[acyl-carrier protein]  (cytosol)

105. enoyl-[acyl-carrier-protein] reductase (NADH) (n-C16:0), EC 1.3.1.9
   H+ + NADH + trans-Hexadec-2-enoyl-[acyl-carrier protein] → NAD+ + Palmitoyl-ACP (n-C16:0ACP)  (cytosol)
   Genes: UE1_RS08125

106. 3-oxoacyl-[acyl-carrier-protein] synthase (n-C18:0), EC 2.3.1.41
   H+ + Malonyl-[acyl-carrier protein] + Palmitoyl-ACP (n-C16:0ACP) → 3-Oxooctadecanoyl-[acyl-carrier protein] + acyl carrier protein + CO2  (cytosol)
   Genes: UE1_RS19945 and (UE1_RS19920 or UE1_RS08130)

107. 3-oxoacyl-[acyl-carrier-protein] reductase (n-C18:0), EC 1.1.1.100
   3-Oxooctadecanoyl-[acyl-carrier protein] + H+ + NADPH ⇌ (R)-3-Hydroxyoctadecanoyl-[acyl-carrier protein] + NADP+  (cytosol)
   Genes: UE1_RS19925

108. 3-hydroxyacyl-[acyl-carrier-protein] dehydratase (n-C18:0), EC 4.2.1.59
   (R)-3-Hydroxyoctadecanoyl-[acyl-carrier protein] → H2O + trans-octadec-2-enoyl-[acyl-carrier protein]  (cytosol)

109. enoyl-[acyl-carrier-protein] reductase (NADH) (n-C18:0), EC 1.3.1.9
   H+ + NADH + trans-octadec-2-enoyl-[acyl-carrier protein] → NAD+ + Octadecanoyl-ACP (n-C18:0ACP)  (cytosol)
   Genes: UE1_RS08125